Cell Wall/Membrane/Envelope Metabolism in an organism or community that the file does not name
Subsystem of GCF_009874205.1 (pascalaldo/bigg_models_data), a genome-scale metabolic model of an organism or community that the file does not name. It holds 3 reactions and 3 genes.
The model file names no subsystems; reactions are grouped by the subsystem or pathway that their identifiers have in BiGG, VMH, KEGG or MetaCyc, so a group may be only a fragment of its pathway.

1. Myo-inositol 1-phosphatase (MI1PP_1)
   H2O + 1D-myo-Inositol 1-phosphate => Myo-Inositol + Phosphate  (cytosol)
   Genes: CLOINNGCF_009874205_08610

2. UDP-N-acetylglucosamine diphosphorylase (UAGDP_1)
   N-Acetyl-D-glucosamine 1-phosphate + UTP + H+ => Diphosphate + UDP-N-acetyl-D-glucosamine  (cytosol)
   Genes: CLOINNGCF_009874205_13590

3. UDP-N-acetylglucosamine 1-carboxyvinyltransferase (UAGCVT_1)
   Phosphoenolpyruvate + UDP-N-acetyl-D-glucosamine => Phosphate + UDP-N-acetyl-3-O-(1-carboxyvinyl)-D-glucosamine  (cytosol)
   Genes: CLOINNGCF_009874205_17330